Pathway: Methane metabolism - Legionella pneumophila 2300/99 Alcoy (serogroup 1)
KEGG pathway lpa00680
Organism: Legionella pneumophila 2300/99 Alcoy (serogroup 1) (Prokaryotes > Bacteria > other Gammaproteobacteria > Legionella)
Projected from a reference pathway through KEGG orthologs, so not all of it need apply to this organism.
Class: Metabolism > Energy metabolism

[Reactions]
  Glycine => L-Serine. 5,10-Methylenetetrahydrofolate + Glycine + H2O <=> Tetrahydrofolate + L-Serine (R00945, EC 2.1.2.1). Catalysed by glycine hydroxymethyltransferase: glyA (lpa_01124).
  2-Phospho-D-glycerate <=> Phosphoenolpyruvate. 2-Phospho-D-glycerate <=> Phosphoenolpyruvate + H2O (R00658, EC 4.2.1.11). Catalysed by enolase 1/2/3: eno (lpa_02974).
  Phosphoenolpyruvate => Oxaloacetate. Orthophosphate + Oxaloacetate <=> H2O + Phosphoenolpyruvate + CO2 (R00345, EC 4.1.1.31). Catalysed by phosphoenolpyruvate carboxylase: ppC (lpa_02324).
  Oxaloacetate => (S)-Malate. (S)-Malate + NAD+ <=> Oxaloacetate + NADH + H+ (R00342, EC 1.1.1.37). Catalysed by malate dehydrogenase: mdh (lpa_03369).
  Acetate <=> Acetyl phosphate. ATP + Acetate <=> ADP + Acetyl phosphate (R00315, EC 2.7.2.1). Catalysed by acetate kinase: ackA (lpa_03257).
  Acetyl phosphate <=> Acetyl-CoA. Acetyl-CoA + Orthophosphate <=> CoA + Acetyl phosphate (R00230, EC 2.3.1.8). Catalysed by phosphate acetyltransferase: pta (lpa_03255).
  Acetate <=> Acetyl-CoA. ATP + Acetate + CoA <=> AMP + Diphosphate + Acetyl-CoA (R00235, EC 6.2.1.1). Catalysed by acetyl-CoA synthetase: acs (lpa_00186).
  (2R)-3-Sulfolactate => 3-Sulfopyruvate. (2R)-3-Sulfolactate + NAD+ <=> 3-Sulfopyruvate + NADH + H+ (R07136, EC 1.1.1.37). Catalysed by malate dehydrogenase: mdh.
  Glycerone phosphate <=> D-Fructose 1,6-bisphosphate. D-Fructose 1,6-bisphosphate <=> Glycerone phosphate + D-Glyceraldehyde 3-phosphate (R01068, EC 4.1.2.13). Catalysed by fructose-bisphosphate aldolase, class I: lpa_00720.
  D-Fructose 6-phosphate => D-Fructose 1,6-bisphosphate. ATP + D-Fructose 6-phosphate <=> ADP + D-Fructose 1,6-bisphosphate (R00756, EC 2.7.1.11). Catalysed by ATP-dependent phosphofructokinase / diphosphate-dependent phosphofructokinase: pfkA (lpa_02768).
  3-Phosphonooxypyruvate => O-Phospho-L-serine. O-Phospho-L-serine + 2-Oxoglutarate <=> 3-Phosphonooxypyruvate + L-Glutamate (R04173, EC 2.6.1.52). Catalysed by phosphoserine aminotransferase: serC (lpa_02081).
  L-Serine => 5,10-Methylenetetrahydromethanopterin. L-Serine + 5,6,7,8-Tetrahydromethanopterin <=> 5,10-Methylenetetrahydromethanopterin + Glycine + H2O (R09099, EC 2.1.2.1). Catalysed by glycine hydroxymethyltransferase: glyA.
  2-Phospho-D-glycerate <=> 3-Phospho-D-glycerate (R01518, EC 5.4.2.12). Catalysed by 2,3-bisphosphoglycerate-independent phosphoglycerate mutase: gpmI (lpa_00757).
  Formate => CO2. Formate + NAD+ <=> H+ + CO2 + NADH (R00519, EC 1.17.1.9). Catalysed by formate dehydrogenase: lpa_00489.
  Pyruvate => Phosphoenolpyruvate. ATP + Pyruvate + H2O <=> AMP + Phosphoenolpyruvate + Orthophosphate (R00199, EC 2.7.9.2). Catalysed by pyruvate, water dikinase: lpa_01225.
